One subsystem of AGORA 1.03 Helicobacter pullorum MIT 98-5489, a genome-scale metabolic model of Helicobacter pullorum MIT 98-5489: 8 reactions and 13 genes.

- Acetyl-CoA + Carboxybiotin-carboxyl-carrier protein => Holocarboxylase (biotin covalent bound to Lys residue of apoC) + Malonyl-CoA in the cytosol. Acetyl-CoA:carbon-dioxide ligase (ADP-forming), encoded by 537972.5.peg.675 and 537972.5.peg.939.
- acetate + ATP <=> Acetyl phosphate + ADP in the cytosol. acetate kinase (EC 2.7.2.1, 2.7.2.15), encoded by 537972.5.peg.1836.
- Acetyl-CoA + hydrogenphosphate <=> Acetyl phosphate + Coenzyme A in the cytosol. phosphotransacetylase (EC 2.3.1.8), encoded by 537972.5.peg.1835.
- D-Glyceraldehyde + proton + Nicotinamide adenine dinucleotide - reduced <=> Glycerol + Nicotinamide adenine dinucleotide in the cytosol. alcohol dehydrogenase (glycerol) (EC 1.1.1.21, 1.1.1.72), encoded by 537972.5.peg.1484 or 537972.5.peg.659.
- Water + (R)-S-lactoylglutathionate(1-) => Reduced glutathione + proton + (R)-lactate in the cytosol. Hydroxyacylglutathione Hydrolase (EC 3.1.2.6), encoded by 537972.5.peg.1122.
- (S)-malate(2-) + Nicotinamide adenine dinucleotide phosphate => carbon dioxide + Nicotinamide adenine dinucleotide phosphate - reduced + pyruvate in the cytosol. Malic Enzyme (NADP) (EC 1.1.1.40), encoded by 537972.5.peg.323.
- Acetyl-CoA + carbon dioxide + Reduced ferredoxin <=> Coenzyme A + Oxidized ferredoxin + proton + pyruvate in the cytosol. Pyruvate-flavodoxin oxidoreductase (EC 1.2.7.-), encoded by 537972.5.peg.849 and 537972.5.peg.850 and 537972.5.peg.851 and 537972.5.peg.852.
- proton + Oxaloacetate + hydrogenphosphate <=> carbon dioxide + Water + Phosphoenolpyruvate in the cytosol. phosphoenolpyruvate carboxylase, reversible, encoded by 537972.5.peg.855.

Genes: 537972.5.peg.675, 537972.5.peg.939, 537972.5.peg.1836, 537972.5.peg.1484, 537972.5.peg.659, 537972.5.peg.1122, 537972.5.peg.323, 537972.5.peg.849, 537972.5.peg.850, 537972.5.peg.851, 537972.5.peg.852, 537972.5.peg.855, 537972.5.peg.1835

Subsystem: Pyruvate metabolism